One subsystem of 679197.3 (emmamglass/ProbioticsAndWomensHealth), a genome-scale metabolic model of Segniliparus rugosus ATCC BAA-974: 10 reactions and 10 genes.
The model file names no subsystems; reactions are grouped by the subsystem or pathway that their identifiers have in BiGG, VMH, KEGG or MetaCyc, so a group may be only a fragment of its pathway.
Gene identifiers with a prefix, such as srt:Srot_1593, appear to be sequence matches in KEGG and can belong to other species.

1. Adenosine Diphosphate Glucose Pyrophosphorylase, EC 2.7.7.27
   ATP + Glucose-1-phosphate → ADPglucose + PPi  (cytosol)
   Genes: srt:Srot_1593

2. D-Glucoside glucohydrolase, EC 3.2.1.21
   D-Glucoside + H2O ⇌ D-Glucose + ROH  (cytosol)
   Genes: srt:Srot_2981 or mfol:DXT68_14260

3. Alpha,Alpha-Trehalase (Vacuolar), EC 3.2.1.28
   H2O + TRHL ⇌ 2 D-Glucose  (cytosol)
   Genes: msv:Mesil_0668

4. Cellobiose Glucohydrolase, EC 3.2.1.21
   CELB + H2O ⇌ 2 beta-D-Glucose  (cytosol)
   Genes: srt:Srot_2981 or mfol:DXT68_14260

5. 1,4-alpha-D-Glucan:orthophosphate alpha-D-glucosyltransferase, EC 2.4.1.1
   Amylose + Glucose-1-phosphate ⇌ Starch + Phosphate  (cytosol)
   Genes: mlu:Mlut_11750

6. maltose glucohydrolase, EC 3.2.1.20
   Maltose + H2O ⇌ 2 ALPHA-D-GLUCOSE  (cytosol)
   Genes: dco:SAMEA4475696_1400 or srt:Srot_1385

7. R06088, EC 3.2.1.20, 3.2.1.26, 3.2.1.48
   H2O + Sucrose ⇌ FRUCTOSE + ALPHA-D-GLUCOSE  (cytosol)
   Genes: dco:SAMEA4475696_1400 or srt:Srot_1385

8. UDP glucuronic epimerase, EC 5.1.3.6
   UDPglucuronate ⇌ UDPgalacturonate  (cytosol)
   Genes: deo:CAY53_10930

9. Udpglucose:D-Glucose-6-Phosphate 1-Alpha-D-Glucosyltransferase, Nucleus, EC 2.4.1.15
   UDP-glucose + 6-O-phosphonato-alpha-D-glucopyranose ⇌ UDP + Trehalose 6-phosphate  (cytosol)
   Genes: srt:Srot_2938

10. R06228, EC 3.1.3.12
   Trehalose 6-phosphate + H2O ⇌ TRHL + Phosphate  (cytosol)
   Genes: miz:BAB75_03510

Subsystem: Starch and sucrose metabolism